Pathway: Metabolic pathways - Luteibacter pinisoli (part 5 of 8)
KEGG pathway lpy01100
Organism: Luteibacter pinisoli (Prokaryotes > Bacteria > other Gammaproteobacteria > Luteibacter)
The steps and any description are KEGG's general ones. This genome's genes are matched to them by orthology.

[C1-unit interconversion, prokaryotes (module M00140, partly present)]
Step 3: 5,10-Methenyltetrahydrofolate <=> 10-Formyltetrahydrofolate. 5,10-Methenyltetrahydrofolate + H2O <=> 10-Formyltetrahydrofolate + H+ (R01655, EC 3.5.4.9). Catalysed by methylenetetrahydrofolate dehydrogenase (NADP+) / methenyltetrahydrofolate cyclohydrolase: folD.
Step 4: 10-Formyltetrahydrofolate <=> Tetrahydrofolate. Reaction R00943. No gene is listed for this step.

[Isoleucine biosynthesis, pyruvate => 2-oxobutanoate (module M00535, partly present)]
Step 1: Pyruvate <=> (R)-2-Methylmalate. Reaction R07399. No gene is listed for this step.
Step 2: (R)-2-Methylmalate <=> 2-Methylmaleate. (R)-2-Methylmalate <=> 2-Methylmaleate + H2O (R03896, EC 4.2.1.35). Catalysed by 3-isopropylmalate/(R)-2-methylmalate dehydratase large subunit: leuC; 3-isopropylmalate/(R)-2-methylmalate dehydratase small subunit: leuD.
Step 3: 2-Methylmaleate <=> D-erythro-3-Methylmalate. 2-Methylmaleate + H2O <=> D-erythro-3-Methylmalate (R03898, EC 4.2.1.35). Catalysed by 3-isopropylmalate/(R)-2-methylmalate dehydratase large subunit: leuC; 3-isopropylmalate/(R)-2-methylmalate dehydratase small subunit: leuD.
Step 4: D-erythro-3-Methylmalate <=> 2-Oxobutanoate. 2-Oxobutanoate + CO2 + NADH + H+ <=> D-erythro-3-Methylmalate + NAD+ (R00994, EC 1.1.1.85). Catalysed by 3-isopropylmalate dehydrogenase: leuB.

[Fatty acid biosynthesis, initiation (module M00082, partly present)]
Step 1: Acetyl-CoA <=> Malonyl-CoA. ATP + Acetyl-CoA + HCO3- <=> ADP + Orthophosphate + Malonyl-CoA (R00742, EC 6.4.1.2). Catalysed by acetyl-CoA carboxylase, biotin carboxylase subunit: accC (FIV34_02770); acetyl-CoA carboxylase carboxyl transferase subunit alpha: FIV34_05710; acetyl-CoA carboxylase carboxyl transferase subunit beta: FIV34_07850; acetyl-CoA carboxylase biotin carboxyl carrier protein: FIV34_02775.
Step 2: Malonyl-CoA <=> Malonyl-[acyl-carrier protein]. Malonyl-CoA + Acyl-carrier protein <=> CoA + Malonyl-[acyl-carrier protein] (R01626, EC 2.3.1.39). Catalysed by [acyl-carrier-protein] S-malonyltransferase: fabD (FIV34_13510).
Step 3: From the substrate of step 1: Acetyl-CoA <=> Acetyl-[acyl-carrier protein]. Reaction R01624. No gene is listed for this step.
Step 4: Acetyl-[acyl-carrier protein] + Malonyl-[acyl-carrier protein] <=> Acetoacetyl-[acp]. Reaction R04355 (FIV34_01590, FIV34_14790, FIV34_10120, fabF, FIV34_14785), as in step 1 of module M00083.

[Guanine ribonucleotide degradation, GMP => Urate (module M00959, partly present)]
Step 1: GMP <=> Guanosine. GMP + H2O <=> Guanosine + Orthophosphate (R01227, EC 3.1.3.5). Catalysed by 5'-nucleotidase: FIV34_14955; 5'-nucleotidase: FIV34_03115; 5'/3'-nucleotidase: surE.
Step 2: Guanosine <=> Guanine. Guanosine + Orthophosphate <=> Guanine + alpha-D-Ribose 1-phosphate (R02147, EC 2.4.2.1). Catalysed by purine-nucleoside/S-methyl-5'-thioadenosine phosphorylase / adenosine deaminase: pgeF.
Step 3: Guanine <=> Xanthine. Reaction R01676. No gene is listed for this step.
Step 4: Xanthine <=> Urate. Reaction R02103 (FIV34_04160, FIV34_04155, paoA), as in step 7 of module M00958.

[Thiamine salvage pathway, HMP/HET => TMP (module M00899, partly present)]
Step 1: 5-(2-Hydroxyethyl)-4-methylthiazole <=> 4-Methyl-5-(2-phosphooxyethyl)thiazole. Reaction R04448. No gene is listed for this step.
Step 2: New starting compound: 4-Amino-5-hydroxymethyl-2-methylpyrimidine <=> 4-Amino-2-methyl-5-(phosphooxymethyl)pyrimidine. ATP + 4-Amino-5-hydroxymethyl-2-methylpyrimidine <=> ADP + 4-Amino-2-methyl-5-(phosphooxymethyl)pyrimidine (R03471, EC 2.7.1.49). Catalysed by hydroxymethylpyrimidine/phosphomethylpyrimidine kinase: thiD.
Step 3: 4-Amino-2-methyl-5-(phosphooxymethyl)pyrimidine <=> 4-Amino-5-hydroxymethyl-2-methylpyrimidine diphosphate. Reaction R04509 (thiD), as in step 7 of module M00127.
Step 4: 4-Amino-5-hydroxymethyl-2-methylpyrimidine diphosphate + 4-Methyl-5-(2-phosphooxyethyl)thiazole <=> Thiamin monophosphate. 4-Amino-5-hydroxymethyl-2-methylpyrimidine diphosphate + 4-Methyl-5-(2-phosphooxyethyl)thiazole <=> Diphosphate + Thiamin monophosphate (R03223, EC 2.5.1.3). Catalysed by thiamine-phosphate pyrophosphorylase: FIV34_18070.

[Serine biosynthesis, glycerate-3P => serine (module M00020, partly present)]
Step 1: 3-Phospho-D-glycerate <=> 3-Phosphonooxypyruvate. 3-Phospho-D-glycerate + NAD+ <=> 3-Phosphonooxypyruvate + NADH + H+ (R01513, EC 1.1.1.95). Catalysed by D-3-phosphoglycerate dehydrogenase / 2-oxoglutarate reductase: serA (FIV34_06460).
Step 2: 3-Phosphonooxypyruvate <=> O-Phospho-L-serine. O-Phospho-L-serine + 2-Oxoglutarate <=> 3-Phosphonooxypyruvate + L-Glutamate (R04173, EC 2.6.1.52). Catalysed by phosphoserine aminotransferase: serC.
Step 3: O-Phospho-L-serine <=> L-Serine. Reaction R00582. No gene is listed for this step.

[C10-C20 isoprenoid biosynthesis, bacteria (module M00364, partly present)]
Step 1: Dimethylallyl diphosphate + Isopentenyl diphosphate <=> Geranyl diphosphate. Dimethylallyl diphosphate + Isopentenyl diphosphate <=> Diphosphate + Geranyl diphosphate (R01658, EC 2.5.1.1). Catalysed by farnesyl diphosphate synthase: ispA (FIV34_05690).
Step 2: Geranyl diphosphate + Isopentenyl diphosphate <=> trans,trans-Farnesyl diphosphate. Geranyl diphosphate + Isopentenyl diphosphate <=> Diphosphate + trans,trans-Farnesyl diphosphate (R02003, EC 2.5.1.10). Catalysed by farnesyl diphosphate synthase: ispA.
Step 3: trans,trans-Farnesyl diphosphate + Isopentenyl diphosphate <=> Geranylgeranyl diphosphate. Reaction R02061. No gene is listed for this step.

[GABA biosynthesis, eukaryotes, putrescine => GABA (module M00135, partly present)]
Step 1: Putrescine <=> N-Acetylputrescine. Reaction R01156. No gene is listed for this step.
Step 2: N-Acetylputrescine <=> N4-Acetylaminobutanal. N-Acetylputrescine + H2O + Oxygen <=> N4-Acetylaminobutanal + Ammonia + Hydrogen peroxide (R04025, EC 1.4.3.4). Catalysed by monoamine oxidase: FIV34_00485, FIV34_16435.
Step 3: N4-Acetylaminobutanal <=> 4-Acetamidobutanoate. N4-Acetylaminobutanal + NAD+ + H2O <=> 4-Acetamidobutanoate + NADH + H+ (R05050, EC 1.2.1.3). Catalysed by aldehyde dehydrogenase (NAD+): FIV34_14690.
Step 4: 4-Acetamidobutanoate <=> 4-Aminobutanoate. Reaction R01987. No gene is listed for this step.

[Galactose degradation, Leloir pathway, galactose => alpha-D-glucose-1P (module M00632, partly present)]
Step 1: D-Galactose <=> alpha-D-Galactose (R10619, EC 5.1.3.3). Catalysed by aldose 1-epimerase: FIV34_03215, FIV34_07095, FIV34_16775, FIV34_19590.
Step 2: alpha-D-Galactose <=> alpha-D-Galactose 1-phosphate. Reaction R01092. No gene is listed for this step.
Step 3: alpha-D-Galactose 1-phosphate + UDP-glucose <=> UDP-alpha-D-galactose + D-Glucose 1-phosphate. Reaction R00955. No gene is listed for this step.
Step 4: UDP-alpha-D-galactose <=> UDP-glucose. UDP-glucose <=> UDP-alpha-D-galactose (R00291, EC 5.1.3.2). Catalysed by UDP-glucose 4-epimerase: FIV34_01010, galE (FIV34_09115), galE (FIV34_11010).

[UDP-GalNAcA biosynthesis, UDP-GlcNAc => UDP-GalNAcA (module M01036, partly present)]
Step 1: UDP-N-acetyl-alpha-D-glucosamine <=> UDP-N-acetyl-2-amino-2-deoxy-D-glucuronate. UDP-N-acetyl-alpha-D-glucosamine + 2 NAD+ + H2O <=> UDP-N-acetyl-2-amino-2-deoxy-D-glucuronate + 2 NADH + 2 H+ (R00421, EC 1.1.1.136). Catalysed by UDP-N-acetyl-D-glucosamine/UDP-N-acetyl-D-galactosamine dehydrogenase: tviB (FIV34_09255), tviB (FIV34_14890).
Step 2: UDP-N-acetyl-2-amino-2-deoxy-D-glucuronate <=> UDP-N-acetyl-D-galactosaminuronic acid. Reaction R08706. No gene is listed for this step.
Step 3: From the substrate of step 1: UDP-N-acetyl-alpha-D-glucosamine <=> UDP-N-acetyl-D-galactosamine. Reaction R00418. No gene is listed for this step.
Step 4: UDP-N-acetyl-D-galactosamine <=> UDP-N-acetyl-D-galactosaminuronic acid. UDP-N-acetyl-D-galactosamine + 2 NAD+ + H2O <=> UDP-N-acetyl-D-galactosaminuronic acid + 2 NADH + 2 H+ (R06894, EC 1.1.1.-). Catalysed by UDP-N-acetyl-D-glucosamine/UDP-N-acetyl-D-galactosamine dehydrogenase: tviB.

[Further reactions]
* 3-Oxopropanoate <=> 3-Hydroxypropanoate. 3-Hydroxypropanoate + NADP+ <=> 3-Oxopropanoate + NADPH + H+ (R09289, EC 1.1.1.-). Catalysed by 3-hydroxypropanoate dehydrogenase: FIV34_18230.
* 3-Hydroxypropionyl-CoA <=> Propenoyl-CoA. 3-Hydroxypropionyl-CoA <=> Propenoyl-CoA + H2O (R03045, EC 4.2.1.17). Catalysed by 3-hydroxyacyl-CoA dehydrogenase / enoyl-CoA hydratase / 3-hydroxybutyryl-CoA epimerase: FIV34_08445.
* Propenoyl-CoA <=> Propanoyl-CoA. Propanoyl-CoA + NADP+ <=> Propenoyl-CoA + NADPH + H+ (R00919, EC 1.3.1.-). Catalysed by acrylyl-CoA reductase (NADPH): FIV34_13235.
* 7,9,12-Octaketide intermediate 3 <=> Octaketide bicyclic intermediate. 7,9,12-Octaketide intermediate 3 <=> Octaketide bicyclic intermediate + H2O (R09305, EC 4.-.-.-). Catalysed by cyclase: FIV34_00110.
* 2-Hydroxymuconate semialdehyde <=> 2-Hydroxymuconate. 2-Hydroxymuconate semialdehyde + NAD+ + H2O <=> 2-Hydroxymuconate + NADH + H+ (R02762, EC 1.2.1.85). Catalysed by aminomuconate-semialdehyde/2-hydroxymuconate-6-semialdehyde dehydrogenase: FIV34_14505.
* 2-Hydroxymuconate <=> gamma-Oxalocrotonate (R03966, EC 5.3.2.6). Catalysed by 4-oxalocrotonate tautomerase: FIV34_09330, FIV34_11130.
* 2-Hydroxy-5-methyl-cis,cis-muconic semialdehyde <=> 2-Hydroxy-5-methyl-cis,cis-muconate. 2-Hydroxy-5-methyl-cis,cis-muconic semialdehyde + NAD+ + H2O <=> 2-Hydroxy-5-methyl-cis,cis-muconate + NADH + H+ (R05353, EC 1.2.1.85). Catalysed by aminomuconate-semialdehyde/2-hydroxymuconate-6-semialdehyde dehydrogenase: FIV34_14505.
* 2-Hydroxy-5-methyl-cis,cis-muconate <=> 2-Oxo-5-methyl-cis-muconate (R05389, EC 5.3.2.6). Catalysed by 4-oxalocrotonate tautomerase: FIV34_09330, FIV34_11130.
* 3-Oxo-OPC8-CoA <=> OPC6-CoA. OPC6-CoA + Acetyl-CoA <=> CoA + 3-Oxo-OPC8-CoA (R07891, EC 2.3.1.16). Catalysed by acetyl-CoA acyltransferase: FIV34_10415.
* 3-Oxo-OPC6-CoA <=> OPC4-CoA. OPC4-CoA + Acetyl-CoA <=> CoA + 3-Oxo-OPC6-CoA (R07895, EC 2.3.1.16). Catalysed by acetyl-CoA acyltransferase: FIV34_10415.
* 3-Oxo-OPC4-CoA <=> (+)-7-Isojasmonic acid CoA. (+)-7-Isojasmonic acid CoA + Acetyl-CoA <=> CoA + 3-Oxo-OPC4-CoA (R07899, EC 2.3.1.16). Catalysed by acetyl-CoA acyltransferase: FIV34_10415.
* Acetoacetyl-CoA <=> (R)-3-Hydroxybutanoyl-CoA. (R)-3-Hydroxybutanoyl-CoA + NADP+ <=> Acetoacetyl-CoA + NADPH + H+ (R01977, EC 1.1.1.36). Catalysed by acetoacetyl-CoA reductase: phbB (FIV34_06620).
* 2-Oxoglutarate <=> L-Glutamate. L-Glutamate + NADP+ + H2O <=> 2-Oxoglutarate + Ammonia + NADPH + H+ (R00248, EC 1.4.1.13). Catalysed by glutamate synthase (NADPH) large chain: gltB (FIV34_18660); glutamate synthase (NADPH) small chain: FIV34_18655.
* D-Erythrose 4-phosphate + Glycerone phosphate <=> Sedoheptulose 1,7-bisphosphate. Sedoheptulose 1,7-bisphosphate <=> Glycerone phosphate + D-Erythrose 4-phosphate (R01829, EC 4.1.2.13). Catalysed by fructose-bisphosphate aldolase, class I: FIV34_04255; fructose-bisphosphate aldolase, class I: FIV34_07380.
* Uroporphyrinogen III <=> Precorrin 2. 2 S-Adenosyl-L-methionine + Uroporphyrinogen III <=> 2 S-Adenosyl-L-homocysteine + Precorrin 2 (R03194, EC 2.1.1.107). Catalysed by uroporphyrin-III C-methyltransferase: FIV34_02640.
* Cobyrinate <=> Cob(II)yrinate a,c diamide. Cobyrinate + 2 L-Glutamine + 2 ATP + 2 H2O <=> Cob(II)yrinate a,c diamide + 2 L-Glutamate + 2 ADP + 2 Orthophosphate (R05815, EC 6.3.5.11). Catalysed by cobyrinic acid a,c-diamide synthase: FIV34_19090.
* Geranylgeranyl diphosphate <=> Prephytoene diphosphate. 2 Geranylgeranyl diphosphate <=> Diphosphate + Prephytoene diphosphate (R02065, EC 2.5.1.32). Catalysed by 15-cis-phytoene synthase: FIV34_14365.
* Prephytoene diphosphate <=> 15-cis-Phytoene. Prephytoene diphosphate <=> Diphosphate + 15-cis-Phytoene (R04218, EC 2.5.1.32). Catalysed by 15-cis-phytoene synthase: FIV34_14365.
* 5-Aminopentanoate <=> 5-Oxopentanoate. 5-Aminopentanoate + 2-Oxoglutarate <=> 5-Oxopentanoate + L-Glutamate (R02274, EC 2.6.1.48). Catalysed by 4-aminobutyrate aminotransferase / (S)-3-amino-2-methylpropionate transaminase / 5-aminovalerate transaminase: FIV34_16325.
* 5-Oxopentanoate <=> Glutarate. 5-Oxopentanoate + NAD+ + H2O <=> Glutarate + NADH + H+ (R02401, EC 1.2.1.20). Catalysed by succinate-semialdehyde dehydrogenase / glutarate-semialdehyde dehydrogenase: FIV34_09915, FIV34_09975.
* Glutaryl-CoA <=> Crotonoyl-CoA. Glutaryl-CoA + Electron-transferring flavoprotein <=> Crotonoyl-CoA + Reduced electron-transferring flavoprotein + CO2 (R02488, EC 1.3.8.6). Catalysed by glutaryl-CoA dehydrogenase: FIV34_14945.
* 1,4-Dihydroxy-2-naphthoyl-CoA <=> 1,4-Dihydroxy-2-naphthoate. 1,4-Dihydroxy-2-naphthoyl-CoA + H2O <=> 1,4-Dihydroxy-2-naphthoate + CoA (R07262, EC 3.1.2.28). Catalysed by 1,4-dihydroxy-2-naphthoyl-CoA hydrolase: FIV34_02610.
* L-2-Aminoadipate 6-semialdehyde <=> L-2-Aminoadipate (R13037). Catalysed by L-aminoadipate-semialdehyde dehydrogenase: FIV34_14900.
* Hydrogenobyrinate <=> Hydrogenobyrinate a,c diamide. Hydrogenobyrinate + 2 L-Glutamine + 2 ATP + 2 H2O <=> Hydrogenobyrinate a,c diamide + 2 Orthophosphate + 2 L-Glutamate + 2 ADP (R05224, EC 6.3.5.9). Catalysed by cobyrinic acid a,c-diamide synthase: FIV34_19090.
* Hydroxypyruvate <=> D-Glycerate. D-Glycerate + NAD+ <=> Hydroxypyruvate + NADH + H+ (R01388, EC 1.1.1.81). Catalysed by glyoxylate/hydroxypyruvate/2-ketogluconate reductase: FIV34_07810.
* 2-Phosphoglycolate <=> Glycolate. 2-Phosphoglycolate + H2O <=> Glycolate + Orthophosphate (R01334, EC 3.1.3.18). Catalysed by phosphoglycolate phosphatase: FIV34_04300, gph (FIV34_10190).
* Hydroxypyruvate <=> D-Glycerate. D-Glycerate + NADP+ <=> Hydroxypyruvate + NADPH + H+ (R01392, EC 1.1.1.79, 1.1.1.81). Catalysed by glyoxylate/hydroxypyruvate/2-ketogluconate reductase: FIV34_07810.
* D-Glycerate <=> 3-Phospho-D-glycerate. ATP + D-Glycerate <=> ADP + 3-Phospho-D-glycerate (R01514, EC 2.7.1.31). Catalysed by D-glycerate 3-kinase: FIV34_05900.
* Demethylmenaquinol <=> Menaquinol. Demethylmenaquinol + S-Adenosyl-L-methionine <=> Menaquinol + S-Adenosyl-L-homocysteine (R09736, EC 2.1.1.163). Catalysed by demethylmenaquinone methyltransferase / 2-methoxy-6-polyprenyl-1,4-benzoquinol methylase: ubiE.
* D-Xylulose <=> D-Xylulose 5-phosphate. ATP + D-Xylulose <=> ADP + D-Xylulose 5-phosphate (R01639, EC 2.7.1.17). Catalysed by xylulokinase: xylB (FIV34_03230).
* trans-Cinnamate <=> cis-3-(3-Carboxyethenyl)-3,5-cyclohexadiene-1,2-diol. trans-Cinnamate + Oxygen + NADH + H+ <=> cis-3-(3-Carboxyethenyl)-3,5-cyclohexadiene-1,2-diol + NAD+ (R06783, EC 1.14.12.19). Catalysed by 3-phenylpropionate/trans-cinnamate dioxygenase ferredoxin component: FIV34_16365.
* 5-Carboxy-2-pentenoyl-CoA <=> (3S)-3-Hydroxyadipyl-CoA. 5-Carboxy-2-pentenoyl-CoA + H2O <=> (3S)-3-Hydroxyadipyl-CoA (R06942, EC 4.2.1.17). Catalysed by 3-hydroxyacyl-CoA dehydrogenase / enoyl-CoA hydratase / 3-hydroxybutyryl-CoA epimerase: FIV34_08445.
* (3S)-3-Hydroxyadipyl-CoA <=> 3-Oxoadipyl-CoA. (3S)-3-Hydroxyadipyl-CoA + NAD+ <=> 3-Oxoadipyl-CoA + NADH + H+ (R06941, EC 1.1.1.35). Catalysed by 3-hydroxyacyl-CoA dehydrogenase / enoyl-CoA hydratase / 3-hydroxybutyryl-CoA epimerase: FIV34_08445.
* 3-Oxoadipyl-CoA <=> Succinyl-CoA. Succinyl-CoA + Acetyl-CoA <=> CoA + 3-Oxoadipyl-CoA (R00829, EC 2.3.1.16). Catalysed by acetyl-CoA acyltransferase: FIV34_10415.
* Coproporphyrin III <=> Fe-coproporphyrin III. Fe-coproporphyrin III + 2 H+ <=> Coproporphyrin III + Fe2+ (R11329, EC 4.99.1.9). Catalysed by protoporphyrin/coproporphyrin ferrochelatase: FIV34_18700.
* L-Galactose <=> L-Galactono-1,4-lactone. L-Galactose + NAD+ <=> L-Galactono-1,4-lactone + NADH + H+ (R07675, EC 1.1.1.122). Catalysed by D-threo-aldose 1-dehydrogenase: FIV34_09820.
* Oxaloacetate <=> L-Aspartate. L-Aspartate + 2-Oxoglutarate <=> Oxaloacetate + L-Glutamate (R00355, EC 2.6.1.1). Catalysed by aspartate aminotransferase: FIV34_08120.
* Pyruvate <=> L-Alanine. L-Alanine + 2-Oxoglutarate <=> Pyruvate + L-Glutamate (R00258, EC 2.6.1.2). Catalysed by alanine-synthesizing transaminase: FIV34_19035.
* Anthraniloyl-CoA <=> 2-Methylquinolin-4-ol. Anthraniloyl-CoA + 2 Malonyl-CoA <=> 2-Methylquinolin-4-ol + 3 CO2 + 3 CoA (R12049, EC 2.3.1.-). Catalysed by acyl carrier protein: FIV34_01555, FIV34_09480, acpP (FIV34_13500), FIV34_14765, FIV34_16300.
* Indoleglycerol phosphate <=> Indole. Indoleglycerol phosphate <=> Indole + D-Glyceraldehyde 3-phosphate (R02340, EC 4.2.1.20). Catalysed by tryptophan synthase alpha chain: FIV34_07845; tryptophan synthase beta chain: trpB.
* Acetate <=> Acetyl phosphate. ATP + Acetate <=> ADP + Acetyl phosphate (R00315, EC 2.7.2.1). Catalysed by acetate kinase: FIV34_12365.
* Acetate <=> Acetyl-CoA. ATP + Acetate + CoA <=> AMP + Diphosphate + Acetyl-CoA (R00235, EC 6.2.1.1). Catalysed by acetyl-CoA synthetase: acs (FIV34_00070).
* 5,10-Methylenetetrahydrofolate <=> 5-Methyltetrahydrofolate. 5-Methyltetrahydrofolate + NAD+ <=> 5,10-Methylenetetrahydrofolate + NADH + H+ (R07168, EC 1.5.1.54). Catalysed by methylenetetrahydrofolate reductase (NADH): metF (FIV34_03170).
* Thiamin monophosphate <=> Thiamine. Thiamin monophosphate + H2O <=> Thiamine + Orthophosphate (R02135, EC 3.1.3.100). Catalysed by ribosome biogenesis GTPase / thiamine phosphate phosphatase: rsgA (FIV34_19030).
* 2-trans,6-trans-Farnesal <=> Farnesoic acid. 2-trans,6-trans-Farnesal + NAD+ + H2O <=> Farnesoic acid + NADH + H+ (R08146, EC 1.2.1.3). Catalysed by aldehyde dehydrogenase (NAD+): FIV34_14690.
* L-Threonine <=> 2-Oxobutanoate. L-Threonine <=> 2-Oxobutanoate + Ammonia (R00996, EC 4.3.1.19). Catalysed by threonine dehydratase: FIV34_19585.
* (Gal)1 (GlcNAc)2 (S)1 <=> (Gal)1 (GlcNAc)1 (S)1. G13074 + H2O <=> G01391 + N-Acetyl-D-glucosamine (R07809, EC 3.2.1.52). Catalysed by hexosaminidase: FIV34_02700, FIV34_20280.
* (Gal)1 (GlcNAc)2 (S)2 <=> (Gal)1 (GlcNAc)1 (S)1. G13073 + H2O <=> G01391 + N-Acetyl-D-glucosamine 6-sulfate (R07810, EC 3.2.1.52). Catalysed by hexosaminidase: FIV34_02700, FIV34_20280.
* L-Tryptophan <=> 7-Chloro-L-tryptophan. L-Tryptophan + FADH2 + Cl- + Oxygen + H+ <=> 7-Chloro-L-tryptophan + FAD + 2 H2O (R09570, EC 1.14.19.9). Catalysed by tryptophan 7-halogenase: FIV34_10005, FIV34_20610.
* 7,8-Dihydroneopterin 3'-triphosphate <=> 6-Pyruvoyltetrahydropterin. 7,8-Dihydroneopterin 3'-triphosphate <=> 6-Pyruvoyltetrahydropterin + Triphosphate (R04286, EC 4.2.3.12). Catalysed by 6-pyruvoyltetrahydropterin/6-carboxytetrahydropterin synthase: queD.
* (2R)-3-Sulfolactate <=> 3-Sulfopyruvate. (2R)-3-Sulfolactate + NAD+ <=> 3-Sulfopyruvate + NADH + H+ (R07136, EC 1.1.1.37). Catalysed by malate dehydrogenase: FIV34_08125.
* N-Acetylornithine <=> L-Ornithine. N-Acetylornithine + H2O <=> Acetate + L-Ornithine (R00669, EC 3.5.1.16). Catalysed by acetylornithine deacetylase: FIV34_14305.
* L-Arginine <=> L-Ornithine + Urea. L-Arginine + H2O <=> L-Ornithine + Urea (R00551, EC 3.5.3.1). Catalysed by arginase: rocF (FIV34_04170).
* 3-Oxopropanoate <=> Acetyl-CoA. 3-Oxopropanoate + CoA + NAD+ <=> Acetyl-CoA + CO2 + NADH + H+ (R00705, EC 1.2.1.18, 1.2.1.27). Catalysed by malonate-semialdehyde dehydrogenase (acetylating) / methylmalonate-semialdehyde dehydrogenase: FIV34_03770.
* 3-Oxopropanoate <=> Acetyl-CoA. 3-Oxopropanoate + CoA + NADP+ <=> Acetyl-CoA + CO2 + NADPH + H+ (R00706, EC 1.2.1.18). Catalysed by malonate-semialdehyde dehydrogenase (acetylating) / methylmalonate-semialdehyde dehydrogenase: FIV34_03770.
* Acetoacetate <=> (R)-3-Hydroxybutanoate. (R)-3-Hydroxybutanoate + NAD+ <=> Acetoacetate + NADH + H+ (R01361, EC 1.1.1.30). Catalysed by 3-hydroxybutyrate dehydrogenase: FIV34_00835.
* 1-Dephospho-KDO2-lipid A <=> 1-PEtN-KDO2-lipid A. Phosphatidylethanolamine + 1-Dephospho-KDO2-lipid A <=> Diacylglycerol + 1-PEtN-KDO2-lipid A (R12202, EC 2.7.8.43). Catalysed by lipid A ethanolaminephosphotransferase: FIV34_13740.
* L-Serine <=> Pyruvate. L-Serine <=> Pyruvate + Ammonia (R00220, EC 4.3.1.17, 4.3.1.19). Catalysed by L-serine dehydratase: FIV34_16215; threonine dehydratase: FIV34_19585.
* 3-Aminopropanal <=> beta-Alanine. 3-Aminopropanal + NAD+ + H2O <=> beta-Alanine + NADH + H+ (R00904, EC 1.2.1.3). Catalysed by aldehyde dehydrogenase (NAD+): FIV34_14690.
* 8-Amino-7-(carboxyamino)nonanoate <=> Dethiobiotin. 8-Amino-7-(carboxyamino)nonanoate + ATP <=> Dethiobiotin + ADP + Orthophosphate (R12934, EC 6.3.3.3). Catalysed by dethiobiotin synthetase: bioD.
* CDP-4-dehydro-6-deoxy-D-glucose <=> CDP-4-dehydro-3,6-dideoxy-D-glucose. CDP-4-dehydro-3,6-dideoxy-D-glucose + NAD+ + H2O <=> CDP-4-dehydro-6-deoxy-D-glucose + NADH + H+ (R03391, EC 1.17.1.1). Catalysed by CDP-4-dehydro-6-deoxyglucose reductase, E3: FIV34_02615.
* CDP-4-dehydro-6-deoxy-D-glucose <=> CDP-4-dehydro-3,6-dideoxy-D-glucose. CDP-4-dehydro-3,6-dideoxy-D-glucose + NADP+ + H2O <=> CDP-4-dehydro-6-deoxy-D-glucose + NADPH + H+ (R03392, EC 1.17.1.1). Catalysed by CDP-4-dehydro-6-deoxyglucose reductase, E3: FIV34_02615.
* L-Histidine <=> Hercynine. L-Histidine + 3 S-Adenosyl-L-methionine + H+ <=> Hercynine + 3 S-Adenosyl-L-homocysteine (R01169, EC 2.1.1.44). Catalysed by L-histidine Nalpha-methyltransferase: egtD (FIV34_07305).
* GlcNAc-pyrophosphoryldecaprenol + dTDP-L-rhamnose <=> Rhamnosyl-N-acetyl-glucosaminyl-decaprenyl diphosphate. dTDP-L-rhamnose + GlcNAc-pyrophosphoryldecaprenol <=> dTDP + Rhamnosyl-N-acetyl-glucosaminyl-decaprenyl diphosphate (R12077, EC 2.4.1.289). Catalysed by N-acetylglucosaminyl-diphospho-decaprenol L-rhamnosyltransferase: FIV34_06030.
* S-Adenosyl-L-homocysteine <=> L-Homocysteine. S-Adenosyl-L-homocysteine + H2O <=> Adenosine + L-Homocysteine (R00192, EC 3.13.2.1). Catalysed by adenosylhomocysteinase: FIV34_03180.
* 1D-myo-Inositol 3-phosphate <=> myo-Inositol. 1D-myo-Inositol 3-phosphate + H2O <=> myo-Inositol + Orthophosphate (R01187, EC 3.1.3.25). Catalysed by myo-inositol-1(or 4)-monophosphatase: FIV34_04680.
* L-Arginine <=> Agmatine. L-Arginine <=> Agmatine + CO2 (R00566, EC 4.1.1.19). Catalysed by arginine decarboxylase: speA (FIV34_19775).
* gamma-L-Glutamylputrescine <=> gamma-Glutamyl-gamma-aminobutyraldehyde. gamma-L-Glutamylputrescine + H2O + Oxygen <=> gamma-Glutamyl-gamma-aminobutyraldehyde + Ammonia + Hydrogen peroxide (R07415, EC 1.4.3.-). Catalysed by gamma-glutamylputrescine oxidase: FIV34_10425.
* (S)-Malate <=> Pyruvate + CO2. (S)-Malate + NADP+ <=> Pyruvate + CO2 + NADPH + H+ (R00216, EC 1.1.1.40). Catalysed by malate dehydrogenase (oxaloacetate-decarboxylating)(NADP+): FIV34_02300.
* Sulfate <=> Adenylyl sulfate. ATP + Sulfate <=> Diphosphate + Adenylyl sulfate (R00529, EC 2.7.7.4). Catalysed by bifunctional enzyme CysN/CysC: cysC (FIV34_18400); sulfate adenylyltransferase subunit 2: cysD (FIV34_18395).
* Adenylyl sulfate <=> 3'-Phosphoadenylyl sulfate. ATP + Adenylyl sulfate <=> ADP + 3'-Phosphoadenylyl sulfate (R00509, EC 2.7.1.25). Catalysed by bifunctional enzyme CysN/CysC: cysC.
* Sulfite <=> Hydrogen sulfide. Hydrogen sulfide + 3 NADP+ + 3 H2O <=> Sulfite + 3 NADPH + 3 H+ (R00858, EC 1.8.1.2). Catalysed by sulfite reductase (NADPH) flavoprotein alpha-component: FIV34_16090.
* sn-Glycerol 3-phosphate <=> 1-Acyl-sn-glycerol 3-phosphate. sn-Glycerol 3-phosphate + Acyl-CoA <=> 1-Acyl-sn-glycerol 3-phosphate + CoA (R00851, EC 2.3.1.15). Catalysed by glycerol-3-phosphate O-acyltransferase: plsB (FIV34_01810).
* 2,5-Dioxopentanoate <=> 2-Oxoglutarate. 2,5-Dioxopentanoate + NADP+ + H2O <=> 2-Oxoglutarate + NADPH + H+ (R00264, EC 1.2.1.3). Catalysed by aldehyde dehydrogenase (NAD+): FIV34_14690.
* (S)-1-Pyrroline-5-carboxylate <=> L-Proline. L-Proline + NAD+ <=> (S)-1-Pyrroline-5-carboxylate + NADH + H+ (R01248, EC 1.5.1.2). Catalysed by pyrroline-5-carboxylate reductase: FIV34_15525.
* 3-(Methylthio)propanoyl-CoA <=> 3-(Methylthio)acryloyl-CoA. 3-(Methylthio)propanoyl-CoA + Acceptor <=> 3-(Methylthio)acryloyl-CoA + Reduced acceptor (R11130, EC 1.3.99.41). Catalysed by 3-(methylsulfanyl)propanoyl-CoA dehydrogenase: FIV34_16835.
* Prephenate <=> L-Arogenate. Oxaloacetate + L-Arogenate <=> L-Aspartate + Prephenate (R01731, EC 2.6.1.57). Catalysed by aromatic-amino-acid transaminase: FIV34_01775.
* L-Arogenate <=> L-Phenylalanine. L-Arogenate <=> L-Phenylalanine + H2O + CO2 (R00691, EC 4.2.1.51). Catalysed by chorismate mutase / prephenate dehydratase: pheA.
* Starch <=> D-Glucose 1-phosphate. Starch + Orthophosphate <=> Amylose + D-Glucose 1-phosphate (R02111, EC 2.4.1.1). Catalysed by 4-alpha-glucanotransferase: malQ (FIV34_08010).
* D-Glucose 1-phosphate <=> D-Glucose 6-phosphate (R08639, EC 5.4.2.2). Catalysed by phosphoglucomutase: FIV34_10230; phosphomannomutase / phosphoglucomutase: FIV34_04345, FIV34_19740.
* D-Arginine <=> 5-Guanidino-2-oxopentanoate. D-Arginine + Acceptor + H2O <=> 5-Guanidino-2-oxopentanoate + Ammonia + Reduced acceptor (R11018, EC 1.4.99.6). Catalysed by D-arginine dehydrogenase: FIV34_17165.
* Hexadecanoic acid <=> Palmitoyl-CoA. ATP + Hexadecanoic acid + CoA <=> AMP + Palmitoyl-CoA + Diphosphate (R01280, EC 6.2.1.3). Catalysed by long-chain-fatty-acid---CoA ligase: FIV34_06950.
* Ubiquinone + NADH + H+ => Ubiquinol + NAD+. Ubiquinone + NADH + H+ + 4 H+ <=> Ubiquinol + NAD+ + 4 H+ (R11945, EC 7.1.1.2). Catalysed by NADH-quinone oxidoreductase subunit A: FIV34_13460; NADH-quinone oxidoreductase subunit B: FIV34_13455; NADH-quinone oxidoreductase subunit C: FIV34_13450; NADH-quinone oxidoreductase subunit D: FIV34_13445; NADH-quinone oxidoreductase subunit E: nuoE (FIV34_13440); NADH-quinone oxidoreductase subunit F: nuoF (FIV34_13435); NADH-quinone oxidoreductase subunit G: FIV34_13430; NADH-quinone oxidoreductase subunit H: nuoH (FIV34_13425); NADH-quinone oxidoreductase subunit I: nuoI (FIV34_13420); NADH-quinone oxidoreductase subunit J: FIV34_13415; NADH-quinone oxidoreductase subunit K: nuoK (FIV34_13410); NADH-quinone oxidoreductase subunit L: nuoL (FIV34_13405); NADH-quinone oxidoreductase subunit M: FIV34_13400; NADH-quinone oxidoreductase subunit N: nuoN (FIV34_13395).
* D-Ribose 5-phosphate <=> 5-Phospho-alpha-D-ribose 1-diphosphate. ATP + D-Ribose 5-phosphate <=> AMP + 5-Phospho-alpha-D-ribose 1-diphosphate (R01049, EC 2.7.6.1). Catalysed by ribose-phosphate pyrophosphokinase: FIV34_04910.
* 2-Oxoadipate <=> Glutaryl-CoA. 2-Oxoadipate + CoA + NAD+ <=> Glutaryl-CoA + CO2 + NADH + H+ (R01933, EC 1.2.1.-). Catalysed by dihydrolipoyl dehydrogenase: lpdA; 2-oxoglutarate dehydrogenase E2 component (dihydrolipoamide succinyltransferase): odhB.
* Malonyl-[acyl-carrier protein] + Hexadecanoyl-[acp] <=> 3-Oxostearoyl-[acp]. Hexadecanoyl-[acp] + Malonyl-[acyl-carrier protein] <=> 3-Oxostearoyl-[acp] + Acyl-carrier protein + CO2 (R07762, EC 2.3.1.179, 2.3.1.41). Catalysed by 3-oxoacyl-[acyl-carrier-protein] synthase I: FIV34_01590, FIV34_14790; 3-oxoacyl-[acyl-carrier-protein] synthase II: FIV34_10120, fabF, FIV34_14785.
* 3-Oxostearoyl-[acp] <=> (3R)-3-Hydroxyoctadecanoyl-[acyl-carrier protein]. 3-Oxostearoyl-[acp] + NADPH + H+ <=> (3R)-3-Hydroxyoctadecanoyl-[acyl-carrier protein] + NADP+ (R07763, EC 1.1.1.100). Catalysed by 3-oxoacyl-[acyl-carrier protein] reductase: FIV34_00230, FIV34_01720, FIV34_10745, fabG, FIV34_14500, FIV34_19865.
* (3R)-3-Hydroxyoctadecanoyl-[acyl-carrier protein] <=> (2E)-Octadecenoyl-[acp]. (3R)-3-Hydroxyoctadecanoyl-[acyl-carrier protein] <=> (2E)-Octadecenoyl-[acp] + H2O (R07764, EC 2.3.1.-, 4.2.1.-). Catalysed by 3-hydroxyacyl-[acyl-carrier-protein] dehydratase: FIV34_01560, FIV34_14805, fabZ.
* Retinol <=> Retinal. Retinol + NAD+ <=> Retinal + NADH + H+ (R02124, EC 1.1.1.1). Catalysed by S-(hydroxymethyl)glutathione dehydrogenase / alcohol dehydrogenase: FIV34_08325.
* CoA <=> Acyl-carrier protein. CoA + Apo-[acyl-carrier protein] <=> Adenosine 3',5'-bisphosphate + Acyl-carrier protein (R01625, EC 2.7.8.-). Catalysed by 4'-phosphopantetheinyl transferase: FIV34_00055, FIV34_09245.
* Acyl-carrier protein <=> Pantetheine 4'-phosphate. Acyl-carrier protein + H2O <=> Pantetheine 4'-phosphate + Apo-[acyl-carrier protein] (R01623, EC 3.1.4.14). Catalysed by acyl carrier protein phosphodiesterase: FIV34_19175.
* Pantetheine 4'-phosphate <=> Dephospho-CoA. Dephospho-CoA + H2O <=> Pantetheine 4'-phosphate + AMP (R03036, EC 3.6.1.9). Catalysed by nucleoside triphosphate diphosphatase: mazG (FIV34_16620).
* Acetoacetyl-CoA <=> Acetoacetate. Succinyl-CoA + Acetoacetate <=> Succinate + Acetoacetyl-CoA (R00410, EC 2.8.3.5). Catalysed by 3-oxoacid CoA-transferase subunit A: FIV34_12745; 3-oxoacid CoA-transferase subunit B: FIV34_12750.
* (S)-3-Hydroxybutanoyl-CoA <=> (R)-3-Hydroxybutanoyl-CoA (R03276, EC 5.1.2.3). Catalysed by 3-hydroxyacyl-CoA dehydrogenase / enoyl-CoA hydratase / 3-hydroxybutyryl-CoA epimerase: FIV34_08445.
* (R)-3-Hydroxybutanoyl-CoA <=> Poly-beta-hydroxybutyrate. n (R)-3-Hydroxybutanoyl-CoA <=> Poly-beta-hydroxybutyrate + n CoA (R04254, EC 2.3.1.304). Catalysed by poly[(R)-3-hydroxyalkanoate] polymerase subunit PhaC: FIV34_13280; poly[(R)-3-hydroxyalkanoate] polymerase subunit PhaE: FIV34_13285.
* Poly-beta-hydroxybutyrate <=> (R)-3-((R)-3-Hydroxybutanoyloxy)butanoate. Poly-beta-hydroxybutyrate + H2O <=> Poly[(R)-3-hydroxybutanoate]x + (R)-3-((R)-3-Hydroxybutanoyloxy)butanoate (R05118, EC 3.1.1.75). Catalysed by poly(3-hydroxybutyrate) depolymerase: FIV34_16600.
* (R)-3-((R)-3-Hydroxybutanoyloxy)butanoate <=> (R)-3-Hydroxybutanoate. (R)-3-((R)-3-Hydroxybutanoyloxy)butanoate + H2O <=> 2 (R)-3-Hydroxybutanoate (R00048, EC 3.1.1.22). Catalysed by hydroxybutyrate-dimer hydrolase: FIV34_08110.
* Crotonoyl-CoA <=> Butanoyl-CoA. Butanoyl-CoA + NAD+ <=> Crotonoyl-CoA + NADH + H+ (R01171, EC 1.3.1.44). Catalysed by enoyl-[acyl-carrier protein] reductase / trans-2-enoyl-CoA reductase (NAD+): FIV34_13680.
* 3-Oxopropanoate <=> beta-Alanine. beta-Alanine + 2-Oxoglutarate <=> 3-Oxopropanoate + L-Glutamate (R00908, EC 2.6.1.19). Catalysed by 4-aminobutyrate aminotransferase / (S)-3-amino-2-methylpropionate transaminase / 5-aminovalerate transaminase: FIV34_16325.
* Propanoyl-CoA <=> 2-Methylacetoacetyl-CoA. Propanoyl-CoA + Acetyl-CoA <=> CoA + 2-Methylacetoacetyl-CoA (R00927, EC 2.3.1.16). Catalysed by acetyl-CoA acyltransferase: FIV34_10415.
